A KEGG organism pathway
Organism: Marmota marmota marmota (Alpine marmot) (Eukaryotes > Animals > Mammals > Rodents) (part 2 of 15)
Projected from a reference pathway through KEGG orthologs, so not all of it need apply to this organism.

[Reaction sequence 3]
Step 26: Crotonoyl-CoA <=> (S)-3-Hydroxybutanoyl-CoA. (S)-3-Hydroxybutanoyl-CoA <=> Crotonoyl-CoA + H2O (R03026, EC 4.2.1.17). Catalysed by enoyl-CoA hydratase: Echs1; enoyl-CoA hydratase / 3-hydroxyacyl-CoA dehydrogenase / 3,2-trans-enoyl-CoA isomerase: 107154337, 107154339; enoyl-CoA hydratase / long-chain 3-hydroxyacyl-CoA dehydrogenase: Hadha.
Step 27: (S)-3-Hydroxybutanoyl-CoA <=> Acetoacetyl-CoA. (S)-3-Hydroxybutanoyl-CoA + NAD+ <=> Acetoacetyl-CoA + NADH + H+ (R01975, EC 1.1.1.35). Catalysed by 3-hydroxyacyl-CoA dehydrogenase: Hadh; enoyl-CoA hydratase / 3-hydroxyacyl-CoA dehydrogenase / 3,2-trans-enoyl-CoA isomerase: 107154337, 107154339.
Step 28: Acetoacetyl-CoA <=> Acetyl-CoA. 2 Acetyl-CoA <=> CoA + Acetoacetyl-CoA (R00238, EC 2.3.1.16, 2.3.1.9). Catalysed by acetyl-CoA C-acetyltransferase: Acat1, Acat2; acetyl-CoA acyltransferase 2: Acaa2; acetyl-CoA acyltransferase: Hadhb; acetyl-CoA acyltransferase 1: 107145494, 107145495, 107145499.

[Reaction sequence 4]
Step 1: Acyl-CoA + Acetyl-CoA => 3-Oxoacyl-CoA. Acyl-CoA + Acetyl-CoA <=> CoA + 3-Oxoacyl-CoA (R00391, EC 2.3.1.16). Catalysed by acetyl-CoA acyltransferase 2: Acaa2; acetyl-CoA acyltransferase: Hadhb.
Step 2: 3-Oxoacyl-CoA => (3S)-3-Hydroxyacyl-CoA. (3S)-3-Hydroxyacyl-CoA + NAD+ <=> 3-Oxoacyl-CoA + NADH + H+ (R01778, EC 1.1.1.211, 1.1.1.35). Catalysed by 3-hydroxyacyl-CoA dehydrogenase: Hadh; enoyl-CoA hydratase / long-chain 3-hydroxyacyl-CoA dehydrogenase: Hadha.
Step 3: (3S)-3-Hydroxyacyl-CoA => trans-2,3-Dehydroacyl-CoA. (3S)-3-Hydroxyacyl-CoA <=> trans-2,3-Dehydroacyl-CoA + H2O (R02685, EC 4.2.1.17). Catalysed by enoyl-CoA hydratase: Echs1; enoyl-CoA hydratase / long-chain 3-hydroxyacyl-CoA dehydrogenase: Hadha.
Step 4: trans-2,3-Dehydroacyl-CoA => Acyl-CoA. Acyl-CoA + NADP+ <=> trans-2,3-Dehydroacyl-CoA + NADPH + H+ (R07162, EC 1.3.1.38). Catalysed by mitochondrial enoyl-[acyl-carrier protein] reductase / trans-2-enoyl-CoA reductase: Mecr.
Step 5: From the substrate of step 1: Butanoyl-CoA + Acetyl-CoA <=> 3-Oxohexanoyl-CoA. Reaction R01177 (Acat1, Acat2, Acaa2, Hadhb, 107145494, 107145495, 107145499), as in step 24 of reaction sequence 3.
Step 6: 3-Oxohexanoyl-CoA <=> (S)-Hydroxyhexanoyl-CoA. Reaction R04748 (Hadh, 107154337, 107154339, Hadha), as in step 23 of reaction sequence 3.
Step 7: (S)-Hydroxyhexanoyl-CoA <=> trans-Hex-2-enoyl-CoA. Reaction R04749 (Echs1, 107154337, 107154339, Hadha), as in step 22 of reaction sequence 3.
Step 8: trans-Hex-2-enoyl-CoA <=> Hexanoyl-CoA. trans-Hex-2-enoyl-CoA + NADPH + H+ <=> Hexanoyl-CoA + NADP+ (R06985, EC 1.3.1.38). Catalysed by mitochondrial enoyl-[acyl-carrier protein] reductase / trans-2-enoyl-CoA reductase: Mecr.
Step 9: Hexanoyl-CoA + Acetyl-CoA <=> 3-Oxooctanoyl-CoA. Reaction R04747 (Acaa2, Hadhb, 107145494, 107145495, 107145499), as in step 20 of reaction sequence 3.
Step 10: 3-Oxooctanoyl-CoA <=> (S)-3-Hydroxyoctanoyl-CoA. Reaction R04745 (Hadh, 107154337, 107154339, Hadha), as in step 19 of reaction sequence 3.
Step 11: (S)-3-Hydroxyoctanoyl-CoA <=> trans-Oct-2-enoyl-CoA. Reaction R04746 (Echs1, 107154337, 107154339, Hadha), as in step 18 of reaction sequence 3.
Step 12: trans-Oct-2-enoyl-CoA <=> Octanoyl-CoA. Octanoyl-CoA + NADP+ <=> trans-Oct-2-enoyl-CoA + NADPH + H+ (R03776, EC 1.3.1.38). Catalysed by mitochondrial enoyl-[acyl-carrier protein] reductase / trans-2-enoyl-CoA reductase: Mecr.
Step 13: Octanoyl-CoA + Acetyl-CoA <=> 3-Oxodecanoyl-CoA. Reaction R03778 (Acaa2, Hadhb, 107145494, 107145495, 107145499), as in step 16 of reaction sequence 3.
Step 14: 3-Oxodecanoyl-CoA <=> (S)-Hydroxydecanoyl-CoA. Reaction R04743 (Hadh, 107154337, 107154339, Hadha), as in step 15 of reaction sequence 3.
Step 15: (S)-Hydroxydecanoyl-CoA <=> trans-Dec-2-enoyl-CoA. Reaction R04744 (Echs1, 107154337, 107154339, Hadha), as in step 14 of reaction sequence 3.
Step 16: trans-Dec-2-enoyl-CoA <=> Decanoyl-CoA. Decanoyl-CoA + NADP+ <=> trans-Dec-2-enoyl-CoA + NADPH + H+ (R04753, EC 1.3.1.38). Catalysed by mitochondrial enoyl-[acyl-carrier protein] reductase / trans-2-enoyl-CoA reductase: Mecr.
Step 17: Decanoyl-CoA + Acetyl-CoA <=> 3-Oxododecanoyl-CoA. Reaction R04742 (Acaa2, Hadhb, 107145494, 107145495, 107145499), as in step 12 of reaction sequence 3.
Step 18: 3-Oxododecanoyl-CoA <=> (S)-3-Hydroxydodecanoyl-CoA. Reaction R04741 (Hadh, 107154337, 107154339, Hadha), as in step 11 of reaction sequence 3.
Step 19: (S)-3-Hydroxydodecanoyl-CoA <=> 2-trans-Dodecenoyl-CoA. Reaction R04170 (Echs1, 107154337, 107154339, Hadha), as in step 10 of reaction sequence 3.
Step 20: 2-trans-Dodecenoyl-CoA <=> Lauroyl-CoA. Lauroyl-CoA + NADP+ <=> 2-trans-Dodecenoyl-CoA + NADPH + H+ (R03856, EC 1.3.1.38). Catalysed by mitochondrial enoyl-[acyl-carrier protein] reductase / trans-2-enoyl-CoA reductase: Mecr.
Step 21: Lauroyl-CoA + Acetyl-CoA <=> 3-Oxotetradecanoyl-CoA. Reaction R03858 (Acaa2, Hadhb, 107145494, 107145495, 107145499), as in step 8 of reaction sequence 3.
Step 22: 3-Oxotetradecanoyl-CoA <=> (S)-3-Hydroxytetradecanoyl-CoA. Reaction R04739 (Hadh, 107154337, 107154339, Hadha), as in step 7 of reaction sequence 3.
Step 23: (S)-3-Hydroxytetradecanoyl-CoA <=> trans-Tetradec-2-enoyl-CoA. Reaction R04740 (Echs1, 107154337, 107154339, Hadha), as in step 6 of reaction sequence 3.
Step 24: trans-Tetradec-2-enoyl-CoA <=> Tetradecanoyl-CoA. Tetradecanoyl-CoA + NADP+ <=> trans-Tetradec-2-enoyl-CoA + NADPH + H+ (R03989, EC 1.3.1.38). Catalysed by mitochondrial enoyl-[acyl-carrier protein] reductase / trans-2-enoyl-CoA reductase: Mecr.
Step 25: Tetradecanoyl-CoA + Acetyl-CoA <=> 3-Oxopalmitoyl-CoA. Reaction R03991 (Acaa2, Hadhb, 107145494, 107145495, 107145499), as in step 4 of reaction sequence 3.
Step 26: 3-Oxopalmitoyl-CoA <=> (S)-3-Hydroxyhexadecanoyl-CoA. Reaction R04737 (Hadh, 107154337, 107154339, Hadha), as in step 3 of reaction sequence 3.
Step 27: (S)-3-Hydroxyhexadecanoyl-CoA <=> trans-Hexadec-2-enoyl-CoA. Reaction R04738 (Echs1, 107154337, 107154339, Hadha), as in step 2 of reaction sequence 3.
Step 28: trans-Hexadec-2-enoyl-CoA <=> Palmitoyl-CoA. Palmitoyl-CoA + NADP+ <=> trans-Hexadec-2-enoyl-CoA + NADPH + H+ (R01278, EC 1.3.1.38). Catalysed by mitochondrial enoyl-[acyl-carrier protein] reductase / trans-2-enoyl-CoA reductase: Mecr.

[Reaction sequence 5]
Step 1: trans,trans-Farnesyl diphosphate <=> Presqualene diphosphate. 2 trans,trans-Farnesyl diphosphate <=> Diphosphate + Presqualene diphosphate (R00702, EC 2.5.1.21). Catalysed by farnesyl-diphosphate farnesyltransferase: Fdft1 (107153857).
Step 2: Presqualene diphosphate <=> Squalene. Presqualene diphosphate + NADPH + H+ <=> Diphosphate + Squalene + NADP+ (R02872, EC 2.5.1.21). Catalysed by farnesyl-diphosphate farnesyltransferase: Fdft1.
Step 3: Squalene <=> (S)-2,3-Epoxysqualene. Squalene + Oxygen + [Reduced NADPH---hemoprotein reductase] <=> (S)-2,3-Epoxysqualene + [Oxidized NADPH---hemoprotein reductase] + H2O (R02874, EC 1.14.14.17). Catalysed by squalene monooxygenase: Sqle (107142912).
Step 4: (S)-2,3-Epoxysqualene <=> Lanosterol (R03199, EC 5.4.99.7). Catalysed by lanosterol synthase: Lss (107136179).
Step 5: Lanosterol <=> 4,4-Dimethyl-5alpha-cholesta-8,14,24-trien-3beta-ol. Lanosterol + 3 [Reduced NADPH---hemoprotein reductase] + 3 Oxygen <=> 4,4-Dimethyl-5alpha-cholesta-8,14,24-trien-3beta-ol + Formate + 3 [Oxidized NADPH---hemoprotein reductase] + 4 H2O (R05640, EC 1.14.14.154). Catalysed by sterol 14alpha-demethylase: 107160045.
Step 6: 4,4-Dimethyl-5alpha-cholesta-8,14,24-trien-3beta-ol <=> 14-Demethyllanosterol. 14-Demethyllanosterol + NADP+ <=> 4,4-Dimethyl-5alpha-cholesta-8,14,24-trien-3beta-ol + NADPH + H+ (R05639, EC 1.3.1.70). Catalysed by Delta14-sterol reductase: Tm7sf2 (107136004); Delta14-sterol reductase (lamin-B receptor): Lbr (107140504).
Step 7: 14-Demethyllanosterol <=> 4alpha-Methylzymosterol-4-carboxylate. 14-Demethyllanosterol + 6 Ferrocytochrome b5 + 3 Oxygen + 6 H+ <=> 4alpha-Methylzymosterol-4-carboxylate + 6 Ferricytochrome b5 + 4 H2O (R07509, EC 1.14.18.9). Catalysed by methylsterol monooxygenase: Msmo1 (107142728), 107158918.
Step 8: 4alpha-Methylzymosterol-4-carboxylate <=> 3-Keto-4-methylzymosterol. 4alpha-Methylzymosterol-4-carboxylate + NADP+ <=> 3-Keto-4-methylzymosterol + NADPH + H+ + CO2 (R07494, EC 1.1.1.170). Catalysed by sterol-4alpha-carboxylate 3-dehydrogenase (decarboxylating): 107141590, Nsdhl (107152507).
Step 9: 3-Keto-4-methylzymosterol <=> 4alpha-Methylzymosterol. 3-Keto-4-methylzymosterol + NADPH + H+ <=> 4alpha-Methylzymosterol + NADP+ (R07495, EC 1.1.1.270). Catalysed by 17beta-estradiol 17-dehydrogenase / 3beta-hydroxysteroid 3-dehydrogenase: Hsd17b7 (107147446).
Step 10: 4alpha-Methylzymosterol <=> 4alpha-Carboxy-5alpha-cholesta-8,24-dien-3beta-ol. 4alpha-Methylzymosterol + 6 Ferrocytochrome b5 + 3 Oxygen + 6 H+ <=> 4alpha-Carboxy-5alpha-cholesta-8,24-dien-3beta-ol + 6 Ferricytochrome b5 + 4 H2O (R12403, EC 1.14.18.9). Catalysed by methylsterol monooxygenase: Msmo1, 107158918.
Step 11: 4alpha-Carboxy-5alpha-cholesta-8,24-dien-3beta-ol <=> Zymosterone. 4alpha-Carboxy-5alpha-cholesta-8,24-dien-3beta-ol + NADP+ <=> Zymosterone + NADPH + H+ + CO2 (R12404, EC 1.1.1.170). Catalysed by sterol-4alpha-carboxylate 3-dehydrogenase (decarboxylating): 107141590, Nsdhl.
Step 12: Zymosterone <=> Zymosterol. Zymosterone + NADPH + H+ <=> Zymosterol + NADP+ (R12405, EC 1.1.1.270). Catalysed by 17beta-estradiol 17-dehydrogenase / 3beta-hydroxysteroid 3-dehydrogenase: Hsd17b7.
Step 13: Zymosterol <=> 5alpha-Cholest-8-en-3beta-ol. Zymosterol + NADPH + H+ <=> 5alpha-Cholest-8-en-3beta-ol + NADP+ (R07498, EC 1.3.1.72). Catalysed by Delta24-sterol reductase: Dhcr24 (107141728).
Step 14: 5alpha-Cholest-8-en-3beta-ol <=> Lathosterol. Lathosterol <=> 5alpha-Cholest-8-en-3beta-ol (R03353, EC 5.3.3.5). Catalysed by cholestenol Delta-isomerase: Ebp (107159839).
Step 15: Lathosterol <=> 7-Dehydrocholesterol. Lathosterol + 2 Ferrocytochrome b5 + Oxygen + 2 H+ <=> 7-Dehydrocholesterol + 2 Ferricytochrome b5 + 2 H2O (R07215, EC 1.14.19.20). Catalysed by Delta7-sterol 5-desaturase: Sc5d (107145756).
Step 16: 7-Dehydrocholesterol <=> Cholesterol. Cholesterol + NAD+ <=> 7-Dehydrocholesterol + NADH + H+ (R01451, EC 1.3.1.21). Catalysed by 7-dehydrocholesterol reductase: Dhcr7 (107157052). Alternatively: Cholesterol + NADP+ <=> 7-Dehydrocholesterol + NADPH + H+ (R01456, EC 1.3.1.21). Catalysed by 7-dehydrocholesterol reductase: Dhcr7.

[Reaction sequence 6]
Step 1: Dolichyl phosphate <=> N-Acetyl-D-glucosaminyldiphosphodolichol. UDP-N-acetyl-alpha-D-glucosamine + Dolichyl phosphate <=> UMP + N-Acetyl-D-glucosaminyldiphosphodolichol (R05969, EC 2.7.8.15). Catalysed by UDP-N-acetylglucosamine--dolichyl-phosphate N-acetylglucosaminephosphotransferase: Dpagt1 (107145785).
Step 2: N-Acetyl-D-glucosaminyldiphosphodolichol <=> N,N'-Chitobiosyldiphosphodolichol. UDP-N-acetyl-D-glucosamine + N-Acetyl-D-glucosaminyldiphosphodolichol <=> UDP + N,N'-Chitobiosyldiphosphodolichol (R05970, EC 2.4.1.141). Catalysed by beta-1,4-N-acetylglucosaminyltransferase: Alg13 (107152398); beta-1,4-N-acetylglucosaminyltransferase: Alg14 (107155082).
Step 3: N,N'-Chitobiosyldiphosphodolichol <=> (GlcNAc)2 (Man)1 (PP-Dol)1. GDP-D-mannose + N,N'-Chitobiosyldiphosphodolichol <=> GDP + G00003 (R05972, EC 2.4.1.142). Catalysed by beta-1,4-mannosyltransferase: Alg1 (107146642).
Step 4: (GlcNAc)2 (Man)1 (PP-Dol)1 <=> (GlcNAc)2 (Man)2 (PP-Dol)1. GDP-D-mannose + G00003 <=> GDP + G00004 (R05973, EC 2.4.1.132). Catalysed by alpha-1,3/alpha-1,6-mannosyltransferase: Alg2 (107147759).
Step 5: (GlcNAc)2 (Man)2 (PP-Dol)1 <=> (GlcNAc)2 (Man)3 (PP-Dol)1. GDP-D-mannose + G00004 <=> GDP + G00005 (R06238, EC 2.4.1.257). Catalysed by alpha-1,3/alpha-1,6-mannosyltransferase: Alg2.
Step 6: (GlcNAc)2 (Man)3 (PP-Dol)1 <=> (GlcNAc)2 (Man)4 (PP-Dol)1. G00005 + GDP-D-mannose <=> G10526 + GDP (R06127, EC 2.4.1.131). Catalysed by alpha-1,2-mannosyltransferase: Alg11 (107141012).
Step 7: (GlcNAc)2 (Man)4 (PP-Dol)1 <=> (GlcNAc)2 (Man)5 (PP-Dol)1. G10526 + GDP-D-mannose <=> G00006 + GDP (R06128, EC 2.4.1.131). Catalysed by alpha-1,2-mannosyltransferase: Alg11.
Step 8: (GlcNAc)2 (Man)5 (PP-Dol)1 <=> (GlcNAc)2 (Man)6 (PP-Dol)1. Dolichyl phosphate D-mannose + G00006 <=> Dolichyl phosphate + G10595 (R06258, EC 2.4.1.258). Catalysed by alpha-1,3-mannosyltransferase: Alg3 (107154320).
Step 9: (GlcNAc)2 (Man)6 (PP-Dol)1 <=> (GlcNAc)2 (Man)7 (PP-Dol)1. Dolichyl phosphate D-mannose + G10595 <=> Dolichyl phosphate + G10596 (R06259, EC 2.4.1.259). Catalysed by alpha-1,2-mannosyltransferase: Alg9 (107145867).
Step 10: (GlcNAc)2 (Man)7 (PP-Dol)1 <=> (GlcNAc)2 (Man)8 (PP-Dol)1. Dolichyl phosphate D-mannose + G10596 <=> Dolichyl phosphate + G10597 (R06260, EC 2.4.1.260). Catalysed by alpha-1,6-mannosyltransferase: Alg12 (107160235).
Step 11: (GlcNAc)2 (Man)8 (PP-Dol)1 <=> (GlcNAc)2 (Man)9 (PP-Dol)1. Dolichyl phosphate D-mannose + G10597 <=> Dolichyl phosphate + G00007 (R06261, EC 2.4.1.261). Catalysed by alpha-1,2-mannosyltransferase: Alg9.
Step 12: From the substrate of step 1: Dolichyl phosphate <=> Dolichyl beta-D-glucosyl phosphate. UDP-glucose + Dolichyl phosphate <=> UDP + Dolichyl beta-D-glucosyl phosphate (R01005, EC 2.4.1.117). Catalysed by dolichyl-phosphate beta-glucosyltransferase: Alg5 (107140992).
Step 13: Dolichyl beta-D-glucosyl phosphate + (GlcNAc)2 (Man)9 (PP-Dol)1 <=> (Glc)1 (GlcNAc)2 (Man)9 (PP-Dol)1. Dolichyl D-glucosyl phosphate + G00007 <=> Dolichyl phosphate + G10598 (R06262, EC 2.4.1.267). Catalysed by alpha-1,3-glucosyltransferase: Alg6 (107141694).
Step 14: (Glc)1 (GlcNAc)2 (Man)9 (PP-Dol)1 <=> (Glc)2 (GlcNAc)2 (Man)9 (PP-Dol)1. Dolichyl D-glucosyl phosphate + G10598 <=> Dolichyl phosphate + G10599 (R06263, EC 2.4.1.265). Catalysed by alpha-1,3-glucosyltransferase: Alg8 (107135473).
Step 15: (Glc)2 (GlcNAc)2 (Man)9 (PP-Dol)1 <=> (Glc)3 (GlcNAc)2 (Man)9 (PP-Dol)1. Dolichyl D-glucosyl phosphate + G10599 <=> Dolichyl phosphate + G00008 (R06264, EC 2.4.1.256). Catalysed by alpha-1,2-glucosyltransferase: Alg10 (107148548).

[Reaction sequence 7]
Step 1: Acetyl-CoA + Oxaloacetate <=> Citrate. Citrate + CoA <=> Acetyl-CoA + H2O + Oxaloacetate (R00351, EC 2.3.3.1). Catalysed by citrate synthase: Cs (107140173).
Step 2: Citrate <=> Isocitrate. Citrate <=> cis-Aconitate + H2O (R01325, EC 4.2.1.3). Catalysed by aconitate hydratase: Aco1 (107147863), Aco2 (107155767). Then: Isocitrate <=> cis-Aconitate + H2O (R01900, EC 4.2.1.3). Catalysed by aconitate hydratase: Aco1, Aco2. Alternatively: Citrate <=> Isocitrate (R01324, EC 4.2.1.3). Catalysed by aconitate hydratase: Aco1, Aco2.
Step 3: Isocitrate <=> 2-Oxoglutarate. Isocitrate + NADP+ <=> Oxalosuccinate + NADPH + H+ (R01899, EC 1.1.1.42). Catalysed by isocitrate dehydrogenase: Idh1 (107138651), Idh2 (107148422). Then: Oxalosuccinate <=> 2-Oxoglutarate + CO2 (R00268, EC 1.1.1.42). Catalysed by isocitrate dehydrogenase: Idh1, Idh2. Alternatively: Isocitrate + NADP+ <=> 2-Oxoglutarate + CO2 + NADPH + H+ (R00267, EC 1.1.1.42). Catalysed by isocitrate dehydrogenase: Idh1, Idh2. Alternatively: Isocitrate + NAD+ <=> 2-Oxoglutarate + CO2 + NADH + H+ (R00709, EC 1.1.1.41). Catalysed by isocitrate dehydrogenase (NAD+): Idh3a (107137903), Idh3b (107139347), 107158369, Idh3g (107160294).
Step 4: 2-Oxoglutarate + Enzyme N6-(lipoyl)lysine => [Dihydrolipoyllysine-residue succinyltransferase] S-succinyldihydrolipoyllysine. 2-Oxoglutarate + Thiamin diphosphate <=> 3-Carboxy-1-hydroxypropyl-ThPP + CO2 (R00621, EC 1.2.4.2). Catalysed by 2-oxoglutarate dehydrogenase E1 component: Ogdh (107146224), Ogdhl (107153361). Then: 3-Carboxy-1-hydroxypropyl-ThPP + Enzyme N6-(lipoyl)lysine <=> [Dihydrolipoyllysine-residue succinyltransferase] S-succinyldihydrolipoyllysine + Thiamin diphosphate (R03316, EC 1.2.4.2). Catalysed by 2-oxoglutarate dehydrogenase E1 component: Ogdh, Ogdhl. Alternatively: 2-Oxoglutarate + Enzyme N6-(lipoyl)lysine <=> [Dihydrolipoyllysine-residue succinyltransferase] S-succinyldihydrolipoyllysine + CO2 (R01700, EC 1.2.4.2). Catalysed by 2-oxoglutarate dehydrogenase E1 component: Ogdh, Ogdhl.
Step 5: [Dihydrolipoyllysine-residue succinyltransferase] S-succinyldihydrolipoyllysine => Succinyl-CoA + Enzyme N6-(dihydrolipoyl)lysine. Succinyl-CoA + Enzyme N6-(dihydrolipoyl)lysine <=> CoA + [Dihydrolipoyllysine-residue succinyltransferase] S-succinyldihydrolipoyllysine (R02570, EC 2.3.1.61). Catalysed by 2-oxoglutarate dehydrogenase E2 component (dihydrolipoamide succinyltransferase): Dlst (107149261).
Step 6: Enzyme N6-(dihydrolipoyl)lysine <=> Enzyme N6-(lipoyl)lysine. Enzyme N6-(dihydrolipoyl)lysine + NAD+ <=> Enzyme N6-(lipoyl)lysine + NADH + H+ (R07618, EC 1.8.1.4). Catalysed by dihydrolipoyl dehydrogenase: Dld (107144538).
Step 7: Succinyl-CoA <=> Succinate. GTP + Succinate + CoA <=> GDP + Orthophosphate + Succinyl-CoA (R00432, EC 6.2.1.4). Catalysed by succinyl-CoA synthetase alpha subunit: Suclg1 (107154253); succinyl-CoA synthetase beta subunit: Sucla2 (107141044), Suclg2 (107150010). Alternatively: ITP + Succinate + CoA <=> IDP + Orthophosphate + Succinyl-CoA (R00727, EC 6.2.1.4). Catalysed by succinyl-CoA synthetase alpha subunit: Suclg1; succinyl-CoA synthetase beta subunit: Sucla2, Suclg2.
Step 8: Succinate <=> Fumarate. Quinone + Succinate <=> Hydroquinone + Fumarate (R02164, EC 1.3.5.1). Catalysed by succinate dehydrogenase (ubiquinone) flavoprotein subunit: Sdha (107146296); succinate dehydrogenase (ubiquinone) iron-sulfur subunit: Sdhb (107141579); succinate dehydrogenase (ubiquinone) cytochrome b560 subunit: Sdhc (107147466); succinate dehydrogenase (ubiquinone) membrane anchor subunit: Sdhd (107145856), 107150640, 107151812.
Step 9: Fumarate <=> (S)-Malate. (S)-Malate <=> Fumarate + H2O (R01082, EC 4.2.1.2). Catalysed by fumarate hydratase, class II: Fh (107140458).
Step 10: (S)-Malate <=> Oxaloacetate. (S)-Malate + NAD+ <=> Oxaloacetate + NADH + H+ (R00342, EC 1.1.1.37). Catalysed by malate dehydrogenase: Mdh1 (107137247); malate dehydrogenase: Mdh2 (107147052).

[Reaction sequence 8]
Step 1: beta-D-Glucose 6-phosphate <=> D-Glucono-1,5-lactone 6-phosphate. beta-D-Glucose 6-phosphate + NADP+ <=> D-Glucono-1,5-lactone 6-phosphate + NADPH + H+ (R02736, EC 1.1.1.363, 1.1.1.49). Catalysed by glucose-6-phosphate 1-dehydrogenase: G6pd (107160283); hexose-6-phosphate dehydrogenase: H6pd (107155527). Alternatively: beta-D-Glucose 6-phosphate + NAD+ <=> D-Glucono-1,5-lactone 6-phosphate + NADH + H+ (R10907, EC 1.1.1.363). Catalysed by glucose-6-phosphate 1-dehydrogenase: G6pd.
Step 2: D-Glucono-1,5-lactone 6-phosphate <=> 6-Phospho-D-gluconate. D-Glucono-1,5-lactone 6-phosphate + H2O <=> 6-Phospho-D-gluconate (R02035, EC 3.1.1.31). Catalysed by 6-phosphogluconolactonase: Pgls (107145341); hexose-6-phosphate dehydrogenase: H6pd.
Step 3: 6-Phospho-D-gluconate <=> D-Ribulose 5-phosphate. 6-Phospho-D-gluconate + NADP+ <=> D-Ribulose 5-phosphate + CO2 + NADPH + H+ (R01528, EC 1.1.1.44). Catalysed by 6-phosphogluconate dehydrogenase: Pgd (107155513). Alternatively: 6-Phospho-D-gluconate + NAD+ <=> D-Ribulose 5-phosphate + CO2 + NADH + H+ (R10221, EC 1.1.1.343). Catalysed by 6-phosphogluconate dehydrogenase: Pgd.
Step 4: D-Ribulose 5-phosphate <=> D-Xylulose 5-phosphate (R01529, EC 5.1.3.1). Catalysed by ribulose-phosphate 3-epimerase: Rpe (107138382), 107143914.
Step 5: From the product of step 3: D-Ribulose 5-phosphate <=> D-Ribose 5-phosphate. D-Ribose 5-phosphate <=> D-Ribulose 5-phosphate (R01056, EC 5.3.1.6). Catalysed by ribose 5-phosphate isomerase A: Rpia (107159745).
Step 6: D-Ribose 5-phosphate + D-Xylulose 5-phosphate <=> Sedoheptulose 7-phosphate + D-Glyceraldehyde 3-phosphate. Sedoheptulose 7-phosphate + D-Glyceraldehyde 3-phosphate <=> D-Ribose 5-phosphate + D-Xylulose 5-phosphate (R01641, EC 2.2.1.1). Catalysed by transketolase: Tktl2 (107142670), Tkt (107149625), Tktl1 (107160277).
Step 7: Sedoheptulose 7-phosphate + D-Glyceraldehyde 3-phosphate <=> D-Erythrose 4-phosphate + D-Fructose 6-phosphate (R08575, EC 2.2.1.2). Catalysed by transaldolase: Taldo1 (107156913).
Step 8: D-Erythrose 4-phosphate + D-Xylulose 5-phosphate <=> D-Fructose 6-phosphate + D-Glyceraldehyde 3-phosphate. D-Fructose 6-phosphate + D-Glyceraldehyde 3-phosphate <=> D-Erythrose 4-phosphate + D-Xylulose 5-phosphate (R01067, EC 2.2.1.1). Catalysed by transketolase: Tktl2, Tkt, Tktl1.
Step 9: D-Fructose 6-phosphate <=> alpha-D-Glucose 6-phosphate. alpha-D-Glucose 6-phosphate <=> D-Fructose 6-phosphate (R13199, EC 5.3.1.9). Catalysed by glucose-6-phosphate isomerase: Gpi (107151509).
Step 10: alpha-D-Glucose 6-phosphate <=> beta-D-Glucose 6-phosphate (R02739, EC 5.3.1.9). Catalysed by glucose-6-phosphate isomerase: Gpi.

[Reaction sequence 9]
Step 1: alpha-D-Glucose <=> alpha-D-Glucose 6-phosphate. ATP + alpha-D-Glucose <=> ADP + alpha-D-Glucose 6-phosphate (R01786, EC 2.7.1.1, 2.7.1.2). Catalysed by hexokinase: Hk3 (107144712), Hk2 (107154239), Hk1 (107154825), Hkdc1 (107154826); glucokinase: Gck (107146217). Alternatively: alpha-D-Glucose + ADP <=> alpha-D-Glucose 6-phosphate + AMP (R09085, EC 2.7.1.147). Catalysed by ADP-dependent glucokinase: Adpgk (107137963).
Step 2: alpha-D-Glucose 6-phosphate <=> D-Fructose 6-phosphate. Reaction R13199 (Gpi), as in step 9 of reaction sequence 8.
Step 3: D-Fructose 6-phosphate <=> D-Fructose 1,6-bisphosphate. ATP + D-Fructose 6-phosphate <=> ADP + D-Fructose 1,6-bisphosphate (R00756, EC 2.7.1.11). Catalysed by 6-phosphofructokinase 1: Pfkl (107136169), Pfkm (107148581), Pfkp (107150196).
Step 4: D-Fructose 1,6-bisphosphate <=> Glycerone phosphate + D-Glyceraldehyde 3-phosphate (R01068, EC 4.1.2.13). Catalysed by fructose-bisphosphate aldolase, class I: Aldoa (107146917), Aldob (107147742), Aldoc (107155261).
Step 5: Glycerone phosphate <=> D-Glyceraldehyde 3-phosphate. D-Glyceraldehyde 3-phosphate <=> Glycerone phosphate (R01015, EC 5.3.1.1). Catalysed by triosephosphate isomerase (TIM): Tpi1 (107154939).
Step 6: D-Glyceraldehyde 3-phosphate <=> 3-Phospho-D-glyceroyl phosphate. D-Glyceraldehyde 3-phosphate + Orthophosphate + NAD+ <=> 3-Phospho-D-glyceroyl phosphate + NADH + H+ (R01061, EC 1.2.1.12). Catalysed by glyceraldehyde 3-phosphate dehydrogenase (phosphorylating): 107140384, Tpt1 (107141055), Gapdh (107154961), 107156214, 107158319; glyceraldehyde-3-phosphate dehydrogenase (phosphorylating), spermatogenic: Gapdhs (107151841).
Step 7: 3-Phospho-D-glyceroyl phosphate <=> 3-Phospho-D-glycerate. ATP + 3-Phospho-D-glycerate <=> ADP + 3-Phospho-D-glyceroyl phosphate (R01512, EC 2.7.2.3). Catalysed by phosphoglycerate kinase: 107144087, 107144088, Pgk1 (107160940).
Step 8: 3-Phospho-D-glycerate <=> 2-Phospho-D-glycerate. 2-Phospho-D-glycerate <=> 3-Phospho-D-glycerate (R01518, EC 5.4.2.11). Catalysed by 2,3-bisphosphoglycerate-dependent phosphoglycerate mutase: Pgam2 (107146212), Pgam1 (107149762); bisphosphoglycerate/phosphoglycerate mutase: Bpgm (107149035).
Step 9: 2-Phospho-D-glycerate <=> Phosphoenolpyruvate. 2-Phospho-D-glycerate <=> Phosphoenolpyruvate + H2O (R00658, EC 4.2.1.11). Catalysed by enolase 1/2/3: 107154935, Eno1 (107155530), Eno3 (107159409); enolase 4: Eno4 (107152808).
Step 10: Phosphoenolpyruvate <=> Pyruvate. ATP + Pyruvate <=> ADP + Phosphoenolpyruvate (R00200, EC 2.7.1.40). Catalysed by pyruvate kinase: Pkm (107137969); pyruvate kinase isozymes R/L: Pklr (107156718).

[Reaction sequence 10]
Step 1: L-Lysine <=> N6-(L-1,3-Dicarboxypropyl)-L-lysine. N6-(L-1,3-Dicarboxypropyl)-L-lysine + NADP+ + H2O <=> L-Lysine + 2-Oxoglutarate + NADPH + H+ (R00716, EC 1.5.1.8). Catalysed by alpha-aminoadipic semialdehyde synthase: Aass (107144499).
Step 2: N6-(L-1,3-Dicarboxypropyl)-L-lysine <=> L-2-Aminoadipate 6-semialdehyde. N6-(L-1,3-Dicarboxypropyl)-L-lysine + NAD+ + H2O <=> L-Glutamate + L-2-Aminoadipate 6-semialdehyde + NADH + H+ (R02313, EC 1.5.1.9). Catalysed by alpha-aminoadipic semialdehyde synthase: Aass.
Step 3: L-2-Aminoadipate 6-semialdehyde <=> L-2-Aminoadipate. L-2-Aminoadipate 6-semialdehyde + NAD+ + H2O <=> L-2-Aminoadipate + NADH + H+ (R03102, EC 1.2.1.31). Catalysed by aldehyde dehydrogenase family 7 member A1: Aldh7a1 (107143029). Alternatively: L-2-Aminoadipate 6-semialdehyde + NADP+ + H2O <=> L-2-Aminoadipate + NADPH + H+ (R03103, EC 1.2.1.31). Catalysed by aldehyde dehydrogenase family 7 member A1: Aldh7a1.
Step 4: L-2-Aminoadipate <=> 2-Oxoadipate. L-2-Aminoadipate + 2-Oxoglutarate <=> 2-Oxoadipate + L-Glutamate (R01939, EC 2.6.1.39). Catalysed by kynurenine/2-aminoadipate aminotransferase: Aadat (107142714).
Step 5: 2-Oxoadipate + Enzyme N6-(lipoyl)lysine => [Dihydrolipoyllysine-residue succinyltransferase] S-glutaryldihydrolipoyllysine. 2-Oxoadipate + Enzyme N6-(lipoyl)lysine <=> [Dihydrolipoyllysine-residue succinyltransferase] S-glutaryldihydrolipoyllysine + CO2 (R01940, EC 1.2.4.-). Catalysed by 2-oxoadipate dehydrogenase E1 component: Dhtkd1 (107150238). Alternatively: 2-Oxoadipate + Thiamin diphosphate <=> 4-Carboxy-1-hydroxybutyryl-ThPP + CO2 (R13166, EC 1.2.4.-). Catalysed by 2-oxoadipate dehydrogenase E1 component: Dhtkd1. Then: 4-Carboxy-1-hydroxybutyryl-ThPP + Enzyme N6-(lipoyl)lysine <=> [Dihydrolipoyllysine-residue succinyltransferase] S-glutaryldihydrolipoyllysine + Thiamin diphosphate (R13167, EC 1.2.4.-). Catalysed by 2-oxoadipate dehydrogenase E1 component: Dhtkd1.
Step 6: [Dihydrolipoyllysine-residue succinyltransferase] S-glutaryldihydrolipoyllysine => Glutaryl-CoA. Glutaryl-CoA + Enzyme N6-(dihydrolipoyl)lysine <=> CoA + [Dihydrolipoyllysine-residue succinyltransferase] S-glutaryldihydrolipoyllysine (R02571, EC 2.3.1.61). Catalysed by 2-oxoglutarate dehydrogenase E2 component (dihydrolipoamide succinyltransferase): Dlst.
  Alternative to steps 5-6: 2-Oxoadipate <=> Glutaryl-CoA. 2-Oxoadipate + CoA + NAD+ <=> Glutaryl-CoA + CO2 + NADH + H+ (R01933, EC 1.2.1.-). Catalysed by dihydrolipoyl dehydrogenase: Dld; 2-oxoglutarate dehydrogenase E2 component (dihydrolipoamide succinyltransferase): Dlst; 2-oxoadipate dehydrogenase E1 component: Dhtkd1.
Step 7: New starting compound: Enzyme N6-(dihydrolipoyl)lysine <=> Enzyme N6-(lipoyl)lysine. Reaction R07618 (Dld), as in step 6 of reaction sequence 7.
Step 8: From the product of step 6: Glutaryl-CoA <=> Crotonoyl-CoA. Glutaryl-CoA + Electron-transferring flavoprotein <=> Crotonoyl-CoA + Reduced electron-transferring flavoprotein + CO2 (R02488, EC 1.3.8.6). Catalysed by glutaryl-CoA dehydrogenase: Gcdh (107145245).
Step 9: Crotonoyl-CoA <=> (S)-3-Hydroxybutanoyl-CoA. Reaction R03026 (Echs1, 107154337, 107154339, Hadha), as in step 26 of reaction sequence 3.
Step 10: (S)-3-Hydroxybutanoyl-CoA <=> Acetoacetyl-CoA. Reaction R01975 (Hadh, 107154337, 107154339), as in step 27 of reaction sequence 3.

[Reaction sequence 11]
Step 1: Pregnenolone <=> 17alpha-Hydroxypregnenolone. Pregnenolone + [Reduced NADPH---hemoprotein reductase] + Oxygen <=> 17alpha-Hydroxypregnenolone + [Oxidized NADPH---hemoprotein reductase] + H2O (R03783, EC 1.14.14.19). Catalysed by steroid 17alpha-monooxygenase / 17alpha-hydroxyprogesterone deacetylase: 107149847.
Step 2: 17alpha-Hydroxypregnenolone <=> 17alpha-Hydroxyprogesterone. 17alpha-Hydroxypregnenolone + NAD+ <=> 17alpha-Hydroxyprogesterone + NADH + H+ (R03327, EC 1.1.1.145, 5.3.3.1). Catalysed by 3beta-hydroxy-Delta5-steroid dehydrogenase / steroid Delta-isomerase: Hao2 (107156205), 107156207, 107156209.
Step 3: 17alpha-Hydroxyprogesterone <=> 5alpha-Pregnan-17alpha-ol-3,20-dione. 5alpha-Pregnan-17alpha-ol-3,20-dione + NADP+ <=> 17alpha-Hydroxyprogesterone + NADPH + H+ (R13215, EC 1.3.1.22). Catalysed by 3-oxo-5-alpha-steroid 4-dehydrogenase 1: Srd5a1 (107146313).

Name of this pathway: Metabolic pathways - Marmota marmota marmota (Alpine marmot)
KEGG pathway mmma01100
